Cardiolipin Biosynthesis CL(22:6(4Z,7Z,10Z,13Z,16Z,19Z)/18:1(9Z)/18:0/20:5(5Z,8Z,11Z,14Z,17Z)) (SMP0241647)

Organism: Homo sapiens
Category: Metabolite Pathway / Metabolic

Summary
Cardiolipin (CL) is an important component of the inner mitochondrial membrane where it constitutes about 20% of the total lipid composition. It is essential for the optimal function of numerous enzymes that are involved in mitochondrial energy metabolism (Wikipedia). Cardiolipin biosynthesis occurs mainly in the mitochondria, but there also exists an alternative synthesis route for CDP-diacylglycerol that takes place in the endoplasmic reticulum. This second route may supplement this pathway. All membrane-localized enzymes are coloured dark green in the image. First, dihydroxyacetone phosphate (or glycerone phosphate) from glycolysis is used by the cytosolic enzyme glycerol-3-phosphate dehydrogenase [NAD(+)] to synthesize sn-glycerol 3-phosphate. Second, the mitochondrial outer membrane enzyme glycerol-3-phosphate acyltransferase esterifies an acyl-group to the sn-1 position of sn-glycerol 3-phosphate to form 1-acyl-sn-glycerol 3-phosphate (lysophosphatidic acid or LPA). Third, the enzyme 1-acyl-sn-glycerol-3-phosphate acyltransferase converts LPA into phosphatidic acid (PA or 1,2-diacyl-sn-glycerol 3-phosphate) by esterifying an acyl-group to the sn-2 position of the glycerol backbone. PA is then transferred to the inner mitochondrial membrane to continue cardiolipin synthesis. Fourth, magnesium-dependent phosphatidate cytidylyltransferase catalyzes the conversion of PA into CDP-diacylglycerol. Fifth, CDP-diacylglycerol--glycerol-3-phosphate 3-phosphatidyltransferase synthesizes phosphatidylglycerophosphate (PGP). Sixth, phosphatidylglycerophosphatase and protein-tyrosine phosphatase dephosphorylates PGP to form phosphatidylglycerol (PG). Last, cardiolipin synthase catalyzes the synthesis of cardiolipin by transferring a phosphatidyl group from a second CDP-diacylglycerol to PG. It requires a divalent metal cation cofactor.

Reactions among these elements
1. Dihydroxyacetone phosphate + NADH => Glycerol 3-phosphate + NAD; catalysed by Glycerol-3-phosphate dehydrogenase [NAD(+)], cytoplasmic (GPD1)
2. Docosahexaenoyl-CoA + Glycerol 3-phosphate => Coenzyme A + LysoPA(22:6(4Z,7Z,10Z,13Z,16Z,19Z)/0:0); catalysed by Glycerol-3-phosphate acyltransferase (GPAM)
3. LysoPA(22:6(4Z,7Z,10Z,13Z,16Z,19Z)/0:0) + Oleoyl-CoA => PA(22:6(4Z,7Z,10Z,13Z,16Z,19Z)/18:1(9Z)) + Coenzyme A; catalysed by 1-Acyl-sn-glycerol-3-phosphate acyltransferase epsilon (AGPAT5)
4. Cytidine triphosphate + PA(22:6(4Z,7Z,10Z,13Z,16Z,19Z)/18:1(9Z)) => Pyrophosphate + CDP-DG(22:6(4Z,7Z,10Z,13Z,16Z,19Z)/18:1(9Z)); catalysed by Phosphatidate cytidylyltransferase 2 (CDS2)
5. CDP-DG(22:6(4Z,7Z,10Z,13Z,16Z,19Z)/18:1(9Z)) + Glycerol 3-phosphate => PGP(22:6(4Z,7Z,10Z,13Z,16Z,19Z)/18:1(9Z)) + Cytidine monophosphate; catalysed by CDP-diacylglycerol--glycerol-3-phosphate 3-phosphatidyltransferase, mitochondrial (PGS1)

Proteins
Glycerol-3-phosphate dehydrogenase [NAD(+)], cytoplasmic (GPD1, P21695); 1-Acyl-sn-glycerol-3-phosphate acyltransferase epsilon (AGPAT5, Q9NUQ2); Phosphatidate cytidylyltransferase 2 (CDS2, O95674); CDP-diacylglycerol--glycerol-3-phosphate 3-phosphatidyltransferase, mitochondrial (PGS1, Q32NB8); Phosphatidylglycerophosphatase and protein-tyrosine phosphatase 1 (PTPMT1, Q8WUK0); Cardiolipin synthase (CRLS1, Q9UJA2); Glycerol-3-phosphate acyltransferase

Genes in the diagram
GPAM

Metabolites
CDP-DG(18:0/20:5(5Z,8Z,11Z,14Z,17Z)); CDP-DG(22:6(4Z,7Z,10Z,13Z,16Z,19Z)/18:1(9Z)); Coenzyme A; Cytidine monophosphate; Cytidine triphosphate; Dihydroxyacetone phosphate; Docosahexaenoyl-CoA; Glycerol 3-phosphate; Hydrogen Ion; LysoPA(22:6(4Z,7Z,10Z,13Z,16Z,19Z)/0:0); NAD; NADH; Oleoyl-CoA; PA(22:6(4Z,7Z,10Z,13Z,16Z,19Z)/18:1(9Z)); PG(16:0/16:0); PGP(22:6(4Z,7Z,10Z,13Z,16Z,19Z)/18:1(9Z)); Phosphate; Pyrophosphate; Water

References
PMID 16678169, PMID 21173190, PMID 22409430, PMID 16460752, PMID 24549054, PMID 7772607, PMID 14702039, PMID 17974005